One subsystem of SRR9274575.asm1 (Gibbons-Lab/2021_microbiome_course_data), a genome-scale metabolic model of an organism or community that the file does not name: 3 reactions and 3 genes.
The model file names no subsystems; reactions are grouped by the subsystem or pathway that their identifiers have in BiGG, VMH, KEGG or MetaCyc, so a group may be only a fragment of its pathway.

1. E N-acetyl-L,L-diaminopimelate aminotransferase, EC 2.6.1.-
   L-Glutamate + N-Acetyl-L-2-amino-6-oxopimelate <-> 2-Oxoglutarate + N6-Acetyl-LL-2,6-diaminoheptanedioate  (cytosol)
   Genes: k141_26_86
   Rhea 25315, 25316; KEGG R04467; MetaNetX MNXR95434

2. N-acetyl-L,L-diaminopimelate deacetylase, EC 3.5.1.47
   H2O + N6-Acetyl-LL-2,6-diaminoheptanedioate <-> LL-2,6-Diaminoheptanedioate + Acetate  (cytosol)
   Genes: k141_41_10
   Rhea 20405, 20406; KEGG R02733; MetaNetX MNXR97140

3. Dihydrodipicolinate reductase (NADH) reversible, EC 1.3.1.26
   2,3-Dihydrodipicolinate + H+ + NADH -> NAD+ + 2,3,4,5-Tetrahydrodipicolinate  (cytosol)
   Genes: k141_66_17
   MetaNetX MNXR134417

Genes: k141_26_86, k141_41_10, k141_66_17

Subsystem: Lysine biosynthesis